# Nitrogen metabolism - Paenibacillus sp. JNUCC32
KEGG pathway pajn00910
Organism: Paenibacillus sp. JNUCC32 (Prokaryotes > Bacteria > Bacilli > Paenibacillus)
Genes are placed on KEGG's reference pathway by orthology. The organism may not use every step.
Only part of this genome's gene assignments is listed here.
Class: Metabolism > Energy metabolism

[Assimilatory nitrate reduction, nitrate => ammonia (module M00531, complete in this genome)]
1) Nitrate <=> Nitrite. Nitrite + Acceptor + H2O <=> Nitrate + Reduced acceptor (R00798, EC 1.7.99.-). Catalysed by nitrate reductase / nitrite oxidoreductase, beta subunit: narH (JNUCC32_15450); nitrate reductase gamma subunit: narI (JNUCC32_15440).
2) Nitrite => Ammonia. Ammonia + 3 NAD+ + 2 H2O <=> Nitrite + 3 NADH + 3 H+ (R00787, EC 1.7.1.4). Catalysed by nitrite reductase [NAD(P)H] small subunit: nirD (JNUCC32_12165), nirD (JNUCC32_15065). Alternatively: Ammonia + 3 NADP+ + 2 H2O <=> Nitrite + 3 NADPH + 3 H+ (R00789, EC 1.7.1.4). Catalysed by nitrite reductase [NAD(P)H] small subunit: nirD.

[Further reactions]
* Nitrate => Nitrite. Nitrate + Hydroquinone <=> Nitrite + Quinone + H2O (R09497, EC 1.7.5.1). Catalysed by nitrate reductase / nitrite oxidoreductase, beta subunit: narH; nitrate reductase gamma subunit: narI.
* Ammonia => L-Glutamine. ATP + L-Glutamate + Ammonia <=> ADP + Orthophosphate + L-Glutamine (R00253, EC 6.3.1.2). Catalysed by glutamine synthetase: glnA (JNUCC32_00565), glnA (JNUCC32_13580).
* L-Glutamate <=> Ammonia. L-Glutamate + NADP+ + H2O <=> 2-Oxoglutarate + Ammonia + NADPH + H+ (R00248, EC 1.4.1.13, 1.4.1.4). Catalysed by glutamate dehydrogenase (NADP+): gdhA (JNUCC32_00990); glutamate synthase (NADPH) large chain: gltB (JNUCC32_30230).
* L-Glutamine => L-Glutamate. 2 L-Glutamate + NADP+ <=> L-Glutamine + 2-Oxoglutarate + NADPH + H+ (R00114, EC 1.4.1.13). Catalysed by glutamate synthase (NADPH) large chain: gltB.
* Hydroxylamine => Ammonia. Ammonia + NAD+ + H2O <=> Hydroxylamine + NADH + H+ (R00143, EC 1.7.99.1). Catalysed by hydroxylamine reductase: hcp (JNUCC32_20335).

[Modules complete in this genome]
* Assimilatory nitrate reduction, nitrate => ammonia (M00531)
